Mada106 (Talon-Jost/SynCom): L-valine degradation III (oxidative Stickland reaction)
Organism: an organism or community that the file does not name
3 reactions and 1 gene.

reaction | equation | compartment | EC | gene rule | PMID
rxn00806_c0: L-Leucine:2-oxoglutarate aminotransferase | 2-Oxoglutarate + L-Leucine <=> L-Glutamate + 4MOP | cytosol | 2.6.1.42 | gnl_DSMZ_unitig_0_quiver_consensus_936208_937305 | -
rxn00903_c0: L-Valine:2-oxoglutarate aminotransferase | 2-Oxoglutarate + L-Valine <=> L-Glutamate + 3-Methyl-2-oxobutanoate | cytosol | 2.6.1.42 | gnl_DSMZ_unitig_0_quiver_consensus_936208_937305 | -
rxn01575_c0: L-Isoleucine:2-oxoglutarate aminotransferase | 2-Oxoglutarate + L-Isoleucine <=> L-Glutamate + 3MOP | cytosol | 2.6.1.42 | gnl_DSMZ_unitig_0_quiver_consensus_936208_937305 | -